Tryptophan metabolism in an organism or community that the file does not name
Subsystem of Aliivibrio_sp_A20_bc64_testmultiplegenomes (TheMEMOLab/SalmonMicrobialGenomeAtlas_SMGA), a genome-scale metabolic model of an organism or community that the file does not name. It holds 10 reactions and 9 genes.

1. Acetyl Coenzyme A C-Acetyltransferase (ACACT1r), EC 2.3.1.9
   2 Acetyl-CoA <-> Acetoacetyl-CoA + CoA  (cytosol)
   Genes: Aliivibrio_sp._A20_bc64__testmultiplegenomes.RAST.CDS.697 or Aliivibrio_sp._A20_bc64__testmultiplegenomes.RAST.CDS.1487

2. anthranilate synthase (ANS), EC 4.1.3.27
   chorismate + L-glutamine -> anthranilate + L-glutamate + H+ + Pyruvate  (cytosol)
   Genes: Aliivibrio_sp._A20_bc64__testmultiplegenomes.RAST.CDS.2376 and Aliivibrio_sp._A20_bc64__testmultiplegenomes.RAST.CDS.2375

3. anthranilate phosphoribosyltransferase (ANPRT), EC 2.4.2.18
   anthranilate + 5-Phospho-alpha-D-ribose 1-diphosphate -> Diphosphate + N-(5-Phospho-D-ribosyl)anthranilate  (cytosol)
   Genes: Aliivibrio_sp._A20_bc64__testmultiplegenomes.RAST.CDS.2377

4. phosphoribosylanthranilate isomerase (PRAI), EC 5.3.1.24
   N-(5-Phospho-D-ribosyl)anthranilate <-> 1-(2-Carboxyphenylamino)-1-deoxy-D-ribulose 5-phosphate  (cytosol)
   Genes: Aliivibrio_sp._A20_bc64__testmultiplegenomes.RAST.CDS.2378

5. indole-3-glycerol-phosphate synthase (IGPS), EC 4.1.1.48
   1-(2-Carboxyphenylamino)-1-deoxy-D-ribulose 5-phosphate + H+ -> C-(3-Indolyl)-glycerol 3-phosphate + CO2 + H2O  (cytosol)
   Genes: Aliivibrio_sp._A20_bc64__testmultiplegenomes.RAST.CDS.2378

6. tryptophan synthase (indoleglycerol phosphate) (TRPS1), EC 4.2.1.20
   C-(3-Indolyl)-glycerol 3-phosphate + L-serine -> Glyceraldehyde 3-phosphate + H2O + L-tryptophan  (cytosol)
   Genes: Aliivibrio_sp._A20_bc64__testmultiplegenomes.RAST.CDS.2379 and Aliivibrio_sp._A20_bc64__testmultiplegenomes.RAST.CDS.2380

7. (1S,2R)-1-C-(indol-3-yl)glycerol 3-phosphate (TRPS3r)
   C-(3-Indolyl)-glycerol 3-phosphate <-> Glyceraldehyde 3-phosphate + Indole  (cytosol)
   Genes: Aliivibrio_sp._A20_bc64__testmultiplegenomes.RAST.CDS.2380 and Aliivibrio_sp._A20_bc64__testmultiplegenomes.RAST.CDS.2379

8. tryptophan synthase (indole) (TRPS2), EC 4.2.1.122, 4.2.1.20
   Indole + L-serine -> H2O + L-tryptophan  (cytosol)
   Genes: Aliivibrio_sp._A20_bc64__testmultiplegenomes.RAST.CDS.2379 and Aliivibrio_sp._A20_bc64__testmultiplegenomes.RAST.CDS.2380

9. Tryptophanase (L-tryptophan) irreversible (TRPAS2i)
   H2O + L-tryptophan -> Indole + Ammonium + Pyruvate  (cytosol)
   Genes: Aliivibrio_sp._A20_bc64__testmultiplegenomes.RAST.CDS.1821

10. anthranilate synthase 2 (ANS2), EC 4.1.3.27
   chorismate + Ammonium -> anthranilate + H2O + H+ + Pyruvate  (cytosol)
   Genes: Aliivibrio_sp._A20_bc64__testmultiplegenomes.RAST.CDS.2375 and Aliivibrio_sp._A20_bc64__testmultiplegenomes.RAST.CDS.2376